Pathway: Bacterial chemotaxis - Pseudomonas aeruginosa c7447m
KEGG pathway paec02030
Organism: Pseudomonas aeruginosa c7447m (Prokaryotes > Bacteria > other Gammaproteobacteria > Pseudomonas)
Projected from a reference pathway through KEGG orthologs, so not all of it need apply to this organism.
Class: Cellular Processes > Cell motility

Chemotaxis is the process by which cells sense chemical gradients in their environment and then move towards more favorable conditions. In chemotaxis, events at the receptors control autophosphorylation of the CheA histidine kinase, and the phosphohistidine is the substrate for the response regulator CheY, which catalyzes the transfer of the phosphoryl group to a conserved aspartate. The resulting CheY-P can interact with the switch mechanism in the motor. This interaction causes a change in behavior, such as in direction or speed of rotation of flagella.

## Interactions and regulation (reference wiring, genes placed by orthology)
- Key: -> activation, -| inhibition, => induced expression, =| repressed expression, --- binding, -+- dissociation, ..> indirect effect, -/- lost interaction, ... state change.
- M802_1496 [cheA]/M802_182 [cheA] -> cheY/M802_183 [cheY]; cheB1/cheB2; M802_3467 [cheV] (phosphorylation)
- cheB1/cheB2 -> bdlA group (bdlA, M802_1287 [mcp], M802_1650 [mcp], M802_1690 [mcp], M802_180 [mcp], M802_184 [mcp], M802_1990 [mcp], M802_2633 [mcp], M802_2647 [mcp], M802_2729 [mcp], M802_2731 [mcp], M802_3020 [mcp], M802_4428 [mcp], M802_4446 [mcp], M802_4448 [mcp], M802_4449 [mcp], M802_4664 [mcp], M802_4784 [mcp], M802_5012 [mcp], M802_5083 [mcp], M802_5243 [mcp]); M802_1602 [aer] (demethylation, inhibition)
- M802_1602 [aer] -> the complex of M802_1501 [cheW]/M802_1502 [cheW]/M802_181 [cheW] + M802_1496 [cheA]/M802_182 [cheA]
- bdlA group -> the complex of M802_1501 [cheW]/M802_1502 [cheW]/M802_181 [cheW] + M802_1496 [cheA]/M802_182 [cheA]
- cheY/M802_183 [cheY] ..> the complex of fliN + fliM + fliG
- the complex of fliN + fliM + fliG ..> the complex of motA/M802_1498 [motA] + M802_1499 [motB]/M802_5123 [motB]
- M802_178 [cheD] -> bdlA group; M802_1602 [aer]
- M802_179 [cheR]/M802_3466 [cheR] -> bdlA group; M802_1602 [aer] (methylation, inhibition)
- M802_1495 [cheZ] -| cheY/M802_183 [cheY] (dephosphorylation)
- fliN -| cheY/M802_183 [cheY] (dephosphorylation)
- D-Ribose -> M802_2006 [rbsB]
- Dipeptide -> M802_4640 [dppA] group (M802_4640 [dppA], M802_4641 [dppA], M802_4644 [dppA], M802_4646 [dppA], M802_5495 [dppA])

## Genes
- M802_1287: methyl-accepting chemotaxis (MCP) signaling domain protein [K03406]
- bdlA (M802_1461): biofilm dispersion protein BdlA [K03406]
- M802_1650: methyl-accepting chemotaxis (MCP) signaling domain protein [K03406]
- M802_1690: methyl-accepting chemotaxis (MCP) signaling domain protein [K03406]
- M802_180: methyl-accepting chemotaxis (MCP) signaling domain protein [K03406]
- M802_184: methyl-accepting chemotaxis (MCP) signaling domain protein [K03406]
- M802_1990: sensory box protein [K03406]
- M802_2633: methyl-accepting chemotaxis (MCP) signaling domain protein [K03406]
- M802_2647: methyl-accepting chemotaxis (MCP) signaling domain protein [K03406]
- M802_2729: methyl-accepting chemotaxis (MCP) signaling domain protein [K03406]
- M802_2731: methyl-accepting chemotaxis (MCP) signaling domain protein [K03406]
- M802_3020: methyl-accepting chemotaxis (MCP) signaling domain protein [K03406]
- M802_4428: methyl-accepting chemotaxis (MCP) signaling domain protein [K03406]
- M802_4446: methyl-accepting chemotaxis (MCP) signaling domain protein [K03406]
- M802_4448: methyl-accepting chemotaxis (MCP) signaling domain protein [K03406]
- M802_4449: methyl-accepting chemotaxis (MCP) signaling domain protein [K03406]
- M802_4664: methyl-accepting chemotaxis (MCP) signaling domain protein [K03406]
- M802_4784: methyl-accepting chemotaxis (MCP) signaling domain protein [K03406]
- M802_5012: methyl-accepting chemotaxis (MCP) signaling domain protein [K03406]
- M802_5083: methyl-accepting chemotaxis (MCP) signaling domain protein [K03406]
- M802_5243: methyl-accepting chemotaxis (MCP) signaling domain protein [K03406]
- M802_1602: sensory box protein [K03776]
- M802_2006: periplasmic binding s and sugar binding domain of LacI family protein [K10439]
- M802_4640: bacterial extracellular solute-binding s, 5 Middle family protein [K12368]
- M802_4641: bacterial extracellular solute-binding s, 5 Middle family protein [K12368]
- M802_4644: bacterial extracellular solute-binding s, 5 Middle family protein [K12368]
- M802_4646: bacterial extracellular solute-binding s, 5 Middle family protein [K12368]
- M802_5495: bacterial extracellular solute-binding s, 5 Middle family protein [K12368]
- M802_1496: cheW-like domain protein [K03407; EC 2.7.13.3]
- M802_182: signal transducing histidine kinase, homodimeric domain protein [K03407; EC 2.7.13.3]
- M802_1501: cheW-like domain protein [K03408]
- M802_1502: cheW-like domain protein [K03408]
- M802_181: cheW-like domain protein [K03408]
- cheY (M802_1494): chemotaxis protein CheY [K03413]
- M802_183: response regulator [K03413]
- M802_1495: chemotaxis phosphatase, CheZ family protein [K03414]
- cheB1 (M802_1497): response regulator [K03412; EC 3.1.1.61, 3.5.1.44]
- cheB2 (M802_177): response regulator [K03412; EC 3.1.1.61, 3.5.1.44]
- M802_3467: cheW-like domain protein [K03415]
- M802_178: cheD chemotactic sensory transduction family protein [K03411; EC 3.5.1.44]
- M802_179: cheR methyltransferase, all-alpha domain protein [K00575; EC 2.1.1.80]
- M802_3466: methyltransferase domain protein [K00575; EC 2.1.1.80]
- fliG (M802_1136): flagellar motor switch protein FliG [K02410]
- fliM (M802_1481): flagellar motor switch protein FliM [K02416]
- fliN (M802_1482): flagellar motor switch protein FliN [K02417]
- M802_1498: motA/TolQ/ExbB proton channel family protein [K02556]
- motA (M802_5124): flagellar motor stator protein MotA [K02556]
- M802_1499: membrane MotB of proton-channel complex MotA/MotB family protein [K02557]
- M802_5123: membrane MotB of proton-channel complex MotA/MotB family protein [K02557]
